PEP-dependent transporter in an organism or community that the file does not name
Subsystem of SRR9219860.asm1 (Gibbons-Lab/2021_microbiome_course_data), a genome-scale metabolic model of an organism or community that the file does not name. It holds 5 reactions and 16 genes.
The model file names no subsystems; reactions are grouped by the subsystem or pathway that their identifiers have in BiGG, VMH, KEGG or MetaCyc, so a group may be only a fragment of its pathway.

reaction | equation | compartment | EC | gene rule | PMID
CELLBpts_2 | Cellobiose [extracellular space] + 2 H+ [cytosol] + Phosphoenolpyruvate [cytosol] → Cellobiose 6 phosphate C12H21O14P [cytosol] + Pyruvate [cytosol] | several | - | k141_1861_3 or k141_624_232 or (k141_624_231 and k141_624_232) or (k141_1861_2 and k141_1861_3 and k141_624_231) | -
DACHpts | Diacetylchitobiose [extracellular space] + Phosphoenolpyruvate [cytosol] → Diacetylchitobiose-6-phosphate [cytosol] + Pyruvate [cytosol] | several | - | k141_1861_2 and k141_624_232 | -
GLCADpts | Alpha D-glucose [extracellular space] + Phosphoenolpyruvate [cytosol] → Alpha-D-glucose 6 phosphate [cytosol] + Pyruvate [cytosol] | several | - | k141_1175_2 or (k141_1150_1 and k141_148_72) or (k141_148_72 and k141_2208_143) or (k141_1974_9 and k141_513_1) or (k141_2208_143 and k141_624_348) | -
D-sorbitol transport via PEP:Pyr PTS | Phosphoenolpyruvate [cytosol] + D-Sorbitol [extracellular space] → Pyruvate [cytosol] + D-Sorbitol 6-phosphate [cytosol] | several | - | k141_2208_142 or (k141_1056_46 and k141_1056_47) or (k141_1056_45 and k141_1056_46 and k141_1056_47) | -
TGTpts | Phosphoenolpyruvate [cytosol] + Tagatose [extracellular space] → Pyruvate [cytosol] + D-Tagatose 6-phosphate [cytosol] | several | - | k141_2146_84 | -

Genes: k141_1861_3, k141_624_232, k141_624_231, k141_1861_2, k141_1175_2, k141_1150_1, k141_148_72, k141_2208_143, k141_1974_9, k141_513_1, k141_624_348, k141_2208_142, k141_1056_46, k141_1056_47, k141_1056_45, k141_2146_84